Degradation of aromatic compounds - Arthrobacter oryzae
KEGG pathway aod01220
Organism: Arthrobacter oryzae (Prokaryotes > Bacteria > Actinomycetota > Arthrobacter)
Derived from the reference map by orthology, which does not show that the pathway is active here.
Class: Pathway map

Microorganisms are known to be capable of degrading diverse chemical substances including man-made chemicals in the environment that are mostly aromatic compounds. This diagram illustrates combination patterns of reaction modules for biodegradation of aromatic compounds, consisting of three main types of ring dihydroxylation modules, followed by meta- or ortho-cleavage modules, together with an optional preprocessing module for converting methyl group to carboxyl group on the aromatic ring.

## Benzoate degradation, benzoate => catechol / methylbenzoate => methylcatechol (module M00551, complete in this genome)
1) Benzoate => (1R,6S)-1,6-Dihydroxycyclohexa-2,4-diene-1-carboxylate. Benzoate + NADH + H+ + Oxygen <=> (1R,6S)-1,6-Dihydroxycyclohexa-2,4-diene-1-carboxylate + NAD+ (R05621, EC 1.14.12.10). Catalysed by benzoate/toluate 1,2-dioxygenase subunit alpha: benA (Q8Z05_21360); benzoate/toluate 1,2-dioxygenase subunit beta: benB (Q8Z05_21365); benzoate/toluate 1,2-dioxygenase reductase component: benC (Q8Z05_21370).
2) (1R,6S)-1,6-Dihydroxycyclohexa-2,4-diene-1-carboxylate => Catechol. (1R,6S)-1,6-Dihydroxycyclohexa-2,4-diene-1-carboxylate + NAD+ <=> Catechol + NADH + CO2 + H+ (R00813, EC 1.3.1.25). Catalysed by dihydroxycyclohexadiene carboxylate dehydrogenase: Q8Z05_21375.
3) New starting compound: Toluate => cis-1,2-Dihydroxy-4-methylcyclohexa-3,5-diene-1-carboxylate. Toluate + Oxygen + NADH + H+ <=> cis-1,2-Dihydroxy-4-methylcyclohexa-3,5-diene-1-carboxylate + NAD+ (R05290, EC 1.14.12.-). Catalysed by benzoate/toluate 1,2-dioxygenase subunit alpha: benA; benzoate/toluate 1,2-dioxygenase subunit beta: benB; benzoate/toluate 1,2-dioxygenase reductase component: benC.
4) cis-1,2-Dihydroxy-4-methylcyclohexa-3,5-diene-1-carboxylate => 4-Methylcatechol. cis-1,2-Dihydroxy-4-methylcyclohexa-3,5-diene-1-carboxylate + NAD+ <=> 4-Methylcatechol + CO2 + NADH + H+ (R05292, EC 1.3.1.67). Catalysed by dihydroxycyclohexadiene carboxylate dehydrogenase: Q8Z05_21375.
5) New starting compound: o-Toluate => 1,2-Dihydroxy-6-methylcyclohexa-3,5-dienecarboxylate. o-Toluate + Oxygen + NADH + H+ <=> 1,2-Dihydroxy-6-methylcyclohexa-3,5-dienecarboxylate + NAD+ (R05428, EC 1.14.12.-). Catalysed by benzoate/toluate 1,2-dioxygenase subunit alpha: benA; benzoate/toluate 1,2-dioxygenase subunit beta: benB; benzoate/toluate 1,2-dioxygenase reductase component: benC.
6) 1,2-Dihydroxy-6-methylcyclohexa-3,5-dienecarboxylate => 2,3-Dihydroxytoluene. 1,2-Dihydroxy-6-methylcyclohexa-3,5-dienecarboxylate + NAD+ <=> 2,3-Dihydroxytoluene + NADH + CO2 + H+ (R05314, EC 1.3.1.68). Catalysed by dihydroxycyclohexadiene carboxylate dehydrogenase: Q8Z05_21375.
7) New starting compound: m-Methylbenzoate => 1,6-Dihydroxy-5-methylcyclohexa-2,4-dienecarboxylate. m-Methylbenzoate + NADH + Oxygen + H+ <=> 1,6-Dihydroxy-5-methylcyclohexa-2,4-dienecarboxylate + NAD+ (R05665, EC 1.14.12.-). Catalysed by benzoate/toluate 1,2-dioxygenase subunit alpha: benA; benzoate/toluate 1,2-dioxygenase subunit beta: benB; benzoate/toluate 1,2-dioxygenase reductase component: benC.
8) 1,6-Dihydroxy-5-methylcyclohexa-2,4-dienecarboxylate => 2,3-Dihydroxytoluene. 1,6-Dihydroxy-5-methylcyclohexa-2,4-dienecarboxylate + NAD+ <=> 2,3-Dihydroxytoluene + CO2 + NADH + H+ (R05309, EC 1.3.1.-). Catalysed by dihydroxycyclohexadiene carboxylate dehydrogenase: Q8Z05_21375.

## Catechol ortho-cleavage, catechol => 3-oxoadipate (module M00568, partly present)
1) Catechol => cis,cis-Muconate. Catechol + Oxygen <=> cis,cis-Muconate (R00817, EC 1.13.11.1). Catalysed by catechol 1,2-dioxygenase: catA (Q8Z05_16925), catA (Q8Z05_21350).
2) cis,cis-Muconate => (S)-5-Oxo-2,5-dihydrofuran-2-acetate. Reaction R06989. No gene is listed for this step.
3) (S)-5-Oxo-2,5-dihydrofuran-2-acetate <=> 2-Oxo-2,3-dihydrofuran-5-acetate (R06990, EC 5.3.3.4). Catalysed by muconolactone D-isomerase: catC (Q8Z05_16960), catC (Q8Z05_21345).
4) 2-Oxo-2,3-dihydrofuran-5-acetate => 3-Oxoadipate. 2-Oxo-2,3-dihydrofuran-5-acetate + H2O <=> 3-Oxoadipate (R02991, EC 3.1.1.24). Catalysed by 3-oxoadipate enol-lactonase: Q8Z05_07450.

## Further reactions
* trans-Cinnamate => cis-3-(3-Carboxyethenyl)-3,5-cyclohexadiene-1,2-diol. trans-Cinnamate + Oxygen + NADH + H+ <=> cis-3-(3-Carboxyethenyl)-3,5-cyclohexadiene-1,2-diol + NAD+ (R06783, EC 1.14.12.19). Catalysed by 3-phenylpropionate/trans-cinnamate dioxygenase ferredoxin reductase component: Q8Z05_00485, Q8Z05_14085, Q8Z05_17805; 3-phenylpropionate/trans-cinnamate dioxygenase ferredoxin component: Q8Z05_18485.
* 4-Methylbenzyl alcohol => p-Tolualdehyde. 4-Methylbenzyl alcohol + NAD+ <=> p-Tolualdehyde + NADH + H+ (R05282, EC 1.1.1.90). Catalysed by aryl-alcohol dehydrogenase: Q8Z05_16775, Q8Z05_16790.
* 2-Methylbenzyl alcohol => 2-Methylbenzaldehyde. 2-Methylbenzyl alcohol + NAD+ <=> 2-Methylbenzaldehyde + NADH + H+ (R05348, EC 1.1.1.90). Catalysed by aryl-alcohol dehydrogenase: Q8Z05_16775, Q8Z05_16790.
* 3-Methylbenzyl alcohol => 3-Methylbenzaldehyde. 3-Methylbenzyl alcohol + NAD+ <=> 3-Methylbenzaldehyde + NADH + H+ (R05347, EC 1.1.1.90). Catalysed by aryl-alcohol dehydrogenase: Q8Z05_16775, Q8Z05_16790.
* 2-Hydroxy-5-carboxymethylmuconate semialdehyde => 5-Carboxymethyl-2-hydroxymuconate. 2-Hydroxy-5-carboxymethylmuconate semialdehyde + NAD+ + H2O <=> 5-Carboxymethyl-2-hydroxymuconate + NADH + H+ (R04418, EC 1.2.1.60). Catalysed by 5-carboxymethyl-2-hydroxymuconic-semialdehyde dehydrogenase: hpaE (Q8Z05_04560).
* Benzyl alcohol => Benzaldehyde. Benzyl alcohol + NAD+ <=> Benzaldehyde + NADH + H+ (R01763, EC 1.1.1.90). Catalysed by aryl-alcohol dehydrogenase: Q8Z05_16775, Q8Z05_16790.
* 4-Methylcatechol => 3-Methyl-cis,cis-hexadienedioate. 4-Methylcatechol + Oxygen <=> 3-Methyl-cis,cis-hexadienedioate (R05299, EC 1.13.11.1). Catalysed by catechol 1,2-dioxygenase: catA.
* Toluate => cis-1,2-Dihydroxy-4-methylcyclohexa-3,5-diene-1-carboxylate. Toluate + Oxygen + NADPH + H+ <=> cis-1,2-Dihydroxy-4-methylcyclohexa-3,5-diene-1-carboxylate + NADP+ (R05291, EC 1.14.12.-). Catalysed by benzoate/toluate 1,2-dioxygenase subunit alpha: benA; benzoate/toluate 1,2-dioxygenase subunit beta: benB; benzoate/toluate 1,2-dioxygenase reductase component: benC.
* cis-1,2-Dihydroxy-4-methylcyclohexa-3,5-diene-1-carboxylate => 4-Methylcatechol. cis-1,2-Dihydroxy-4-methylcyclohexa-3,5-diene-1-carboxylate + NADP+ <=> 4-Methylcatechol + CO2 + NADPH + H+ (R05293, EC 1.3.1.67). Catalysed by dihydroxycyclohexadiene carboxylate dehydrogenase: Q8Z05_21375.
* 3,4-Dihydroxybenzoate => 3-Carboxy-cis,cis-muconate. 3,4-Dihydroxybenzoate + Oxygen <=> 3-Carboxy-cis,cis-muconate (R01631, EC 1.13.11.3). Catalysed by protocatechuate 3,4-dioxygenase, alpha subunit: pcaG (Q8Z05_07460); protocatechuate 3,4-dioxygenase, beta subunit: pcaH (Q8Z05_07465).
* 3-Carboxy-cis,cis-muconate => 2-Carboxy-2,5-dihydro-5-oxofuran-2-acetate. 2-Carboxy-2,5-dihydro-5-oxofuran-2-acetate <=> 3-Carboxy-cis,cis-muconate (R03307, EC 5.5.1.2). Catalysed by 3-carboxy-cis,cis-muconate cycloisomerase: Q8Z05_07455.
* 2-Carboxy-2,5-dihydro-5-oxofuran-2-acetate => 2-Oxo-2,3-dihydrofuran-5-acetate. 2-Carboxy-2,5-dihydro-5-oxofuran-2-acetate <=> 2-Oxo-2,3-dihydrofuran-5-acetate + CO2 (R03470, EC 4.1.1.44). Catalysed by 4-carboxymuconolactone decarboxylase: pcaC (Q8Z05_07445).
* 4-Hydroxybenzoate => 3,4-Dihydroxybenzoate. 4-Hydroxybenzoate + Oxygen + NADPH + H+ <=> 3,4-Dihydroxybenzoate + NADP+ + H2O (R01298, EC 1.14.13.2). Catalysed by p-hydroxybenzoate 3-monooxygenase: Q8Z05_07360.
* Benzoate => (1R,6S)-1,6-Dihydroxycyclohexa-2,4-diene-1-carboxylate. Benzoate + NADPH + H+ + Oxygen <=> (1R,6S)-1,6-Dihydroxycyclohexa-2,4-diene-1-carboxylate + NADP+ (R05622, EC 1.14.12.10). Catalysed by benzoate/toluate 1,2-dioxygenase subunit alpha: benA; benzoate/toluate 1,2-dioxygenase subunit beta: benB; benzoate/toluate 1,2-dioxygenase reductase component: benC.
* Cyclohexanone => epsilon-Caprolactone. Cyclohexanone + Oxygen + NADPH + H+ <=> epsilon-Caprolactone + NADP+ + H2O (R02231, EC 1.14.13.22). Catalysed by cyclohexanone monooxygenase: Q8Z05_16880.
* Adipate semialdehyde => Adipate. Adipate semialdehyde + NADP+ + H2O <=> Adipate + NADPH + H+ (R05099, EC 1.2.1.4). Catalysed by NADP-dependent aldehyde dehydrogenase: Q8Z05_03630.
* 4-Hydroxyphenylacetate => 3,4-Dihydroxyphenylacetate. 4-Hydroxyphenylacetate + Oxygen + NADH + H+ <=> 3,4-Dihydroxyphenylacetate + NAD+ + H2O (R02698, EC 1.14.14.9). Catalysed by 4-hydroxyphenylacetate 3-monooxygenase: hpaB (Q8Z05_21010).
* Phenylpropanoate => cis-3-(Carboxy-ethyl)-3,5-cyclo-hexadiene-1,2-diol. Phenylpropanoate + Oxygen + NADH + H+ <=> cis-3-(Carboxy-ethyl)-3,5-cyclo-hexadiene-1,2-diol + NAD+ (R06782, EC 1.14.12.19). Catalysed by 3-phenylpropionate/trans-cinnamate dioxygenase ferredoxin reductase component: Q8Z05_00485, Q8Z05_14085, Q8Z05_17805; 3-phenylpropionate/trans-cinnamate dioxygenase ferredoxin component: Q8Z05_18485.
* 1-Hydroxymethylnaphthalene => 1-Naphthaldehyde. 1-Hydroxymethylnaphthalene + NAD+ <=> 1-Naphthaldehyde + NADH + H+ (R06917, EC 1.1.1.1). Catalysed by alcohol dehydrogenase, propanol-preferring: adhP (Q8Z05_02335), Q8Z05_09790.
* (2-Naphthyl)methanol => 2-Naphthaldehyde. (2-Naphthyl)methanol + NAD+ <=> 2-Naphthaldehyde + NADH + H+ (R06927, EC 1.1.1.1). Catalysed by alcohol dehydrogenase, propanol-preferring: adhP, Q8Z05_09790.
* 2-Fluorobenzoate => 6-Fluorocyclohexadiene-cis,cis-1,2-diol-1-carboxylate. 2-Fluorobenzoate + NADH + H+ + Oxygen <=> 6-Fluorocyclohexadiene-cis,cis-1,2-diol-1-carboxylate + NAD+ (R08101, EC 1.14.12.10). Catalysed by benzoate/toluate 1,2-dioxygenase subunit alpha: benA; benzoate/toluate 1,2-dioxygenase subunit beta: benB; benzoate/toluate 1,2-dioxygenase reductase component: benC.
* 3-Fluorobenzoate => 5-Fluorocyclohexadiene-cis,cis-1,2-diol-1-carboxylate. 3-Fluorobenzoate + NADH + H+ + Oxygen <=> 5-Fluorocyclohexadiene-cis,cis-1,2-diol-1-carboxylate + NAD+ (R08109, EC 1.14.12.10). Catalysed by benzoate/toluate 1,2-dioxygenase subunit alpha: benA; benzoate/toluate 1,2-dioxygenase subunit beta: benB; benzoate/toluate 1,2-dioxygenase reductase component: benC.
* 5-Fluorocyclohexadiene-cis,cis-1,2-diol-1-carboxylate => 4-Fluorocatechol. 5-Fluorocyclohexadiene-cis,cis-1,2-diol-1-carboxylate + NAD+ <=> 4-Fluorocatechol + NADH + CO2 + H+ (R08112, EC 1.3.1.25). Catalysed by dihydroxycyclohexadiene carboxylate dehydrogenase: Q8Z05_21375.
* 4-Fluorobenzoate => 4-Fluorocyclohexadiene-cis,cis-1,2-diol-1-carboxylate. 4-Fluorobenzoate + NADH + H+ + Oxygen <=> 4-Fluorocyclohexadiene-cis,cis-1,2-diol-1-carboxylate + NAD+ (R08110, EC 1.14.12.10). Catalysed by benzoate/toluate 1,2-dioxygenase subunit alpha: benA; benzoate/toluate 1,2-dioxygenase subunit beta: benB; benzoate/toluate 1,2-dioxygenase reductase component: benC.
* 4-Fluorocyclohexadiene-cis,cis-1,2-diol-1-carboxylate => 4-Fluorocatechol. 4-Fluorocyclohexadiene-cis,cis-1,2-diol-1-carboxylate + NAD+ <=> 4-Fluorocatechol + NADH + CO2 + H+ (R08113, EC 1.3.1.25). Catalysed by dihydroxycyclohexadiene carboxylate dehydrogenase: Q8Z05_21375.

## Modules complete in this genome
* Benzoate degradation, benzoate => catechol / methylbenzoate => methylcatechol (M00551)
